One subsystem of B_longum_subsp_infantis (behzadk/ParaGEM), a genome-scale metabolic model of an organism or community that the file does not name: 3 reactions and 2 genes.
The model file names no subsystems; reactions are grouped by the subsystem or pathway that their identifiers have in BiGG, VMH, KEGG or MetaCyc, so a group may be only a fragment of its pathway.

reaction | equation | compartment | EC | gene rule | PMID
Tryptophanase  L cysteine | L-Cysteine + H2O => H+ + Hydrogen sulfide + Ammonium + Pyruvate | cytosol | 4.4.1.1, 4.4.1.28, 4.4.1.8 | BAJ68353_1 | -
L methionine R oxide reductase  trdrd | Reduced thioredoxin + L methionine R oxide => H2O + L-Methionine + Oxidized thioredoxin | cytosol | - | BAJ67683_1 | -
L methionine R oxide  H2O2 | Hydrogen peroxide + L-Methionine => H2O + L methionine R oxide | cytosol | - | BAJ67683_1 | -

Subsystem: Amino acids and related molecules